AGORA2 Streptococcus agalactiae CCUG 29782: Reactions with no subsystem
Organism: Streptococcus agalactiae CCUG 29782
13 reactions and 17 genes.

1. ATP synthase (four protons for one ATP) (ATPS4), EC 3.6.3.14
   ADP [cytosol] + 4 H+ [extracellular space] + phosphate [cytosol] => ATP [cytosol] + H2O [cytosol] + 3 H+ [cytosol]
   Genes: SAG0056_RS0109310 and (QOR44_RS04140 [WP_000068053.1] or SAG0056_RS0109290) and SAG0056_RS0109305 and unknown genes and SAG0056_RS0109295 and unknown gene and SAG0056_RS0109300

2. cytochrome oxidase bd (ubiquinol-8: 2 protons) (CYTBD), EC 1.10.3.14
   2 H+ [cytosol] + 0.5 O2 [cytosol] + Ubiquinol-8 [cytosol] => H2O [cytosol] + 2 H+ [extracellular space] + Ubiquinone-8 [cytosol]
   Genes: 1105256.3.977.peg or 1105256.3.978.peg

3. flavin reductase (NAD) (FLVRx), EC 1.5.1.36, 1.5.1.41
   H+ + NADH + Riboflavin => NAD+ + Reduced riboflavin  (cytosol)
   Genes: SAG0056_RS0100975

4. ferredoxin oxidoreductase (FRDOr), EC 1.18.1.2
   Reduced ferredoxin + NADP+ <=> Oxidized ferredoxin + H+ + NADPH  (cytosol)
   Genes: WP_001044158.1

5. hydrogenase (ubiquinone-8: 2 protons) (HYD1), EC 1.12.99.6
   Hydrogen [cytosol] + 2 H+ [cytosol] + Ubiquinone-8 [cytosol] => 2 H+ [extracellular space] + Ubiquinol-8 [cytosol]
   Genes: (SAG0056_RS0104990 or WP_000151500.1) and unknown genes

6. NADH dehydrogenase (ubiquinone-8 ) (NADH5), EC 1.6.5.3
   H+ + NADH + Ubiquinone-8 => NAD+ + Ubiquinol-8  (cytosol)
   Genes: SAG0056_RS0104995 or QOR44_RS02615 [WP_000367664.1] or WP_000659000.1 or SAG0056_RS0109825

7. NADH dehydrogenase (ubiquinone-8 & 3.5 protons) (NADH6), EC 1.6.5.3
   4.5 H+ [cytosol] + NADH [cytosol] + Ubiquinone-8 [cytosol] => 3.5 H+ [extracellular space] + NAD+ [cytosol] + Ubiquinol-8 [cytosol]
   Genes: nox [WP_000036813.1]

8. NADH dehydrogenase (demethylmenaquinone-8 & 2.8 protons) (NADH8), EC 1.6.5.3
   2-Demethylmenaquinone 8 [cytosol] + 3.8 H+ [cytosol] + NADH [cytosol] => 2-Demethylmenaquinol 8 [cytosol] + 2.8 H+ [extracellular space] + NAD+ [cytosol]
   Genes: nox [WP_000036813.1]

9. NADH dehydrogenase (demethylmenaquinone-8 & 0 protons) (NADH9), EC 1.6.5.3
   2-Demethylmenaquinone 8 + H+ + NADH => 2-Demethylmenaquinol 8 + NAD+  (cytosol)
   Genes: QOR44_RS02615 [WP_000367664.1] or SAG0056_RS0104995 or SAG0056_RS0109825 or WP_000659000.1

10. cytochrome oxidase bd (menaquinol-8: 2 protons) (CYTBD2), EC 1.10.3.12
   2 H+ [cytosol] + Menaquinol 8 [cytosol] + 0.5 O2 [cytosol] => H2O [cytosol] + 2 H+ [extracellular space] + Menaquinone 8 [cytosol]
   Genes: 1105256.3.977.peg or 1105256.3.978.peg

11. NADH dehydrogenase (menaquinone-8 & 0 protons) (NADH10), EC 1.6.5.3
   H+ + Menaquinone 8 + NADH => Menaquinol 8 + NAD+  (cytosol)
   Genes: QOR44_RS02615 [WP_000367664.1] or SAG0056_RS0104995 or SAG0056_RS0109825 or WP_000659000.1

12. NADH dehydrogenase (menaquinone-8 & 2 protons) (NADH7), EC 1.6.5.3
   3 H+ [cytosol] + Menaquinone 8 [cytosol] + NADH [cytosol] => 2 H+ [extracellular space] + Menaquinol 8 [cytosol] + NAD+ [cytosol]
   Genes: nox [WP_000036813.1]

13. bio1
   0.0079397 10-Formyltetrahydrofolate + 0.0079397 2-Demethylmenaquinone 8 + 0.0079397 5-Methyltetrahydrofolate + 0.0079397 acyl carrier protein + 0.0018061 Peptidoglycan polymer (n subunits) + 0.0079397 Adenosylcobalamin + 0.0018061 Anteisoheptadecanoyllipoteichoic acid (n=24), linked, unsubstituted + 0.0018061 Anteisoheptadecanoyllipoteichoic acid (n=24), linked, N-acetyl-D-glucosamine + 0.0018061 Anteisoheptadecanoyllipoteichoic acid (n=24), linked, D-alanine substituted + 0.0018061 Anteisoheptadecanoyllipoteichoic acid (n=24), linked, glucose substituted + 0.26756 L-alanine + 0.0079397 S-Adenosyl-L-methionine + 0.1934 L-arginine + 0.14833 L-asparagine + 0.14833 L-aspartate + 41.2914 ATP + 0.0079397 calcium(2+) + 0.0079397 Chloride + 0.0085871 cardiolipin (tetraoctadecanoyl, n-C18:0) + 0.0085871 cardiolipin (14-methyl-hexadecanoyl, anteiso-C17) + 0.0085871 cardiolipin (15-methyl-hexadecanoyl, iso-C17) + 0.0079397 CoA + 0.0079397 Co2+ + 0.026124 CTP + 0.0079397 Cu2+ + 0.056954 L-cysteine + 0.01739 dATP + 0.0094877 dCTP + 0.0094877 dGTP + DNA replication + 0.01739 dTTP + 0.0079397 FAD + 0.0079397 Fe2+ + 0.0079397 Fe3+ + 0.261 L-glutamine + 0.261 L-glutamate + 0.40933 Glycine + 0.0018061 glycerol teichoic acid (n=45), linked, unsubstituted + 0.0018061 glycerol teichoic acid (n=45), linked, D-ala substituted + 0.0018061 glycerol teichoic acid (n=45), linked, glucose substituted + 0.0079397 Reduced glutathione + 0.042403 GTP + 41.257 H+ + 0.081948 L-histidine + 0.0018061 Isoheptadecanoyllipoteichoic acid (n=24), linked, unsubstituted + 0.0018061 Isoheptadecanoyllipoteichoic acid (n=24), linked, N-acetyl-D-glucosamine + 0.0018061 Isoheptadecanoyllipoteichoic acid (n=24), linked, D-alanine substituted + 0.0018061 Isoheptadecanoyllipoteichoic acid (n=24), linked, glucose substituted + 0.27043 L-isoleucine + 0.0079397 potassium + 0.34746 L-leucine + 0.3237 L-lysine + 0.1135 L-methionine + 0.0079397 magnesium + 0.0079397 Mn2+ + 0.0079397 Menaquinone 8 + 0.0079397 NAD+ + 0.0079397 NADP+ + 0.0085871 phosphatidylethanolamine (dioctadecanoyl, n-C18:0) + 0.0085871 Phosphatidylethanolamine (14-methyl-hexadecanoyl, anteiso-C17) + 0.0085871 Phosphatidylethanolamine (15-methyl-hexadecanoyl, iso-C17) + 0.0085871 Phosphatidylglycerol (dioctadecanoyl, n-C18:0) + 0.0085871 Phosphatidylglycerol (14-methyl-hexadecanoyl, anteiso-C17) + 0.0085871 Phosphatidylglycerol (15-methyl-hexadecanoyl, iso-C17) + 0.17619 L-phenylalanine + 0.0079397 Protoheme + 0.16103 L-proline + Protein biosynthesis + 0.0079397 Putrescine + 0.0079397 Pyridoxal 5-phosphate + 0.0079397 Ubiquinone-8 + 0.0079397 Riboflavin + RNA transcription + 0.21675 L-serine + 0.0079397 Siroheme + 0.0079397 sulfate + 0.0079397 Spermidine + 0.0018061 Stearoyllipoteichoic acid (n=24), linked, unsubstituted + 0.0018061 Stearoyllipoteichoic acid (n=24), linked, N-acetyl-D-glucosamine + 0.0018061 Stearoyllipoteichoic acid (n=24), linked, D-alanine substituted + 0.0018061 Stearoyllipoteichoic acid (n=24), linked, glucose substituted + 0.0018061 minor teichoic acid (acetylgalactosamine glucose phosphate, n=30) + 0.0079397 5,6,7,8-Tetrahydrofolate + 0.0079397 Thiamine diphosphate + 0.18684 L-threonine + 0.054496 L-tryptophan + 0.11104 L-tyrosine + 0.0018061 Undecaprenyl diphosphate + 0.028225 UTP + 0.30772 L-valine + 0.0079397 Zinc => 0.0072242 Peptidoglycan polymer (n-1 subunits) + 41.257 ADP + 0.0079397 apoprotein + Produced biomass + 0.0079397 Cobinamide + 0.0079397 5,6-Dimethylbenzimidazole + 45.354 H2O + 41.2491 phosphate + 0.1849 Diphosphate  (cytosol)

Genes: SAG0056_RS0109310, QOR44_RS04140, SAG0056_RS0109290, SAG0056_RS0109305, SAG0056_RS0109295, SAG0056_RS0109300, 1105256.3.977.peg, 1105256.3.978.peg, SAG0056_RS0100975, WP_001044158.1, SAG0056_RS0104990, WP_000151500.1, QOR44_RS02615, SAG0056_RS0104995, SAG0056_RS0109825, WP_000659000.1, nox